Path2Models BMID000000140684: Steroid degradation
Organism: Acinetobacter baumannii (strain AB307-0294)
8 reactions and 1 gene.
The model assigns no subsystems; reactions are grouped by the KEGG pathway of their KEGG reaction, so a group may be only a fragment of its pathway. Arrows are two-way because the pipeline did not curate directions.

- H2O + 3-oxocholest-4-en-26-ol + NAD(+) <-> H(+) + NADH(2-) + dioxygen + cholest-4-en-3-one in the intracellular. cholest-4-en-3-one,NADH:oxygen oxidoreductase (26-hydroxylating) (EC 1.14.13.141), no gene assigned. KEGG R09859.
- cholesterol + dioxygen <-> hydrogen peroxide + cholest-4-en-3-one in the intracellular. Cholesterol:oxygen oxidoreductase (EC 1.1.3.6), encoded by MetaCyc_GKC3_2430_MONOMER. KEGG R01459.
- H2O + 9alpha-hydroxyandrosta-1,4-diene-3,17-dione + NAD(+) <-> H(+) + NADH(2-) + androsta-1,4-diene-3,17-dione + dioxygen in the intracellular. androsta-1,4-diene-3,17-dione,NADH:oxygen oxidoreductase (9alpha-hydroxylating) (EC 1.14.13.142), no gene assigned. KEGG R09860.
- androstenedione + an oxidized electron acceptor <-> AH2 + androsta-1,4-diene-3,17-dione in the intracellular. androstenedione:acceptor Delta1-oxidoreductase (EC 1.3.99.4), no gene assigned. KEGG R09884.
- H(+) + 3-Hydroxy-5,9,17-trioxo-4,5:9,10-disecoandrosta-1(10),2-dien-4-oate <-> 3,4-dihydroxy-9,10-secoandrosta-1,3,5(10)-triene-9,17-dione + dioxygen in the intracellular. 3,4-Dihydroxy-9,10-secoandrosta-1,3,5(10)-triene-9,17-dione:oxygen 4,5-oxidoreductase (decyclizing) (EC 1.13.11.25), no gene assigned. KEGG R04597.
- H(+) + H2O + 3,4-dihydroxy-9,10-secoandrosta-1,3,5(10)-triene-9,17-dione + flavin mononucleotide <-> FMNH2 + dioxygen + 3-hydroxy-9,10-secoandrosta-1,3,5(10)-triene-9,17-dione in the intracellular. 3-hydroxy-9,10-secoandrosta-1,3,5(10)-triene-9,17-dione,FMNH2:oxygen oxidoreductase (EC 1.14.14.12), no gene assigned. KEGG R09819.
- 3-hydroxy-9,10-secoandrosta-1,3,5(10)-triene-9,17-dione <-> 9alpha-hydroxyandrosta-1,4-diene-3,17-dione in the intracellular. R09885, no gene assigned. KEGG R09885.
- H2O + 3-Hydroxy-5,9,17-trioxo-4,5:9,10-disecoandrosta-1(10),2-dien-4-oate <-> H(+) + 2-Hydroxy-cis-hex-2,4-dienoate + 9,17-dioxo-1,2,3,4,10,19-hexanorandrostan-5-oate in the intracellular. 4,5:9,10-diseco-3-hydroxy-5,9,17-trioxoandrosta-1(10),2-diene-4-oate hydrolase ( (2Z,4Z)-2-hydroxyhexa-2,4-dienoate-forming) (EC 3.7.1.17), no gene assigned. KEGG R09883.